# Cardiolipin Biosynthesis CL(18:0/20:0/20:3(8Z,11Z,14Z)/20:3(8Z,11Z,14Z)) (SMP0084699, PW085717)

Organism: Caenorhabditis elegans
Category: Metabolic

## Description
Cardiolipin (CL) is an important component of the inner mitochondrial membrane where it constitutes about 20% of the total lipid composition. It is essential for the optimal function of numerous enzymes that are involved in mitochondrial energy metabolism (Wikipedia). Cardiolipin biosynthesis occurs mainly in the mitochondria, but there also exists an alternative synthesis route for CDP-diacylglycerol that takes place in the endoplasmic reticulum. This second route may supplement this pathway. All membrane-localized enzymes are coloured dark green in the image. First, dihydroxyacetone phosphate (or glycerone phosphate) from glycolysis is used by the cytosolic enzyme glycerol-3-phosphate dehydrogenase [NAD(+)] to synthesize sn-glycerol 3-phosphate. Second, the mitochondrial outer membrane enzyme glycerol-3-phosphate acyltransferase esterifies an acyl-group to the sn-1 position of sn-glycerol 3-phosphate to form 1-acyl-sn-glycerol 3-phosphate (lysophosphatidic acid or LPA). Third, the enzyme 1-acyl-sn-glycerol-3-phosphate acyltransferase converts LPA into phosphatidic acid (PA or 1,2-diacyl-sn-glycerol 3-phosphate) by esterifying an acyl-group to the sn-2 position of the glycerol backbone. PA is then transferred to the inner mitochondrial membrane to continue cardiolipin synthesis. Fourth, magnesium-dependent phosphatidate cytidylyltransferase catalyzes the conversion of PA into CDP-diacylglycerol. Fifth, CDP-diacylglycerol--glycerol-3-phosphate 3-phosphatidyltransferase synthesizes phosphatidylglycerophosphate (PGP). Sixth, phosphatidylglycerophosphatase and protein-tyrosine phosphatase dephosphorylates PGP to form phosphatidylglycerol (PG). Last, cardiolipin synthase catalyzes the synthesis of cardiolipin by transferring a phosphatidyl group from a second CDP-diacylglycerol to PG.

## Reactions and transport
1. NADH + Dihydroxyacetone phosphate + Hydrogen Ion => NAD + Glycerol 3-phosphate; catalysed by Glycerol-3-phosphate dehydrogenase [NAD(+)], cytoplasmic (gpdh-2)
2. Stearoyl-CoA + Glycerol 3-phosphate => Coenzyme A + LPA(18:0/0:0); catalysed by Probable glycerol-3-phosphate acyltransferase, mitochondrial (acl-6)
3. Eicosanoyl-CoA + LPA(18:0/0:0) => Coenzyme A + PA(18:0/20:0); catalysed by Putative 1-acyl-sn-glycerol-3-phosphate acyltransferase acl-1 (acl-1)
4. Transport: PA(18:0/20:0) [Mitochondrial Outer Membrane] => PA(18:0/20:0) [Mitochondrial Inner Membrane]
5. PA(18:0/20:0) + Cytidine triphosphate => CDP-DG(18:0/20:0) + Pyrophosphate; catalysed by Phosphatidate cytidylyltransferase (cdgs-1); EC 2.7.7.41
6. CDP-DG(18:0/20:0) + Glycerol 3-phosphate => Cytidine monophosphate + PGP(18:0/20:0); catalysed by CDP-diacylglycerol--glycerol-3-phosphate 3-phosphatidyltransferase (pgs-1); EC 2.7.8.5
7. Water + PGP(18:0/20:0) => PG(18:0/20:0) + Phosphate; catalysed by Uncharacterized protein (F13D11.3)
8. CDP-DG(20:3(8Z,11Z,14Z)/20:3(8Z,11Z,14Z)) + PG(18:0/20:0) => Cytidine monophosphate + CL(18:0/20:0/20:3(8Z,11Z,14Z)/20:3(8Z,11Z,14Z)); catalysed by Probable cardiolipin synthase (CMP-forming) (crls-1)

## Linked pathways
Glycolysis via Dihydroxyacetone phosphate

## Proteins
Probable glycerol-3-phosphate dehydrogenase 2 (gpdh-2, P34517); Probable cardiolipin synthase (CMP-forming) (crls-1, O01916); Uncharacterized protein (F13D11.3, Q19388); CDP-diacylglycerol--glycerol-3-phosphate 3-phosphatidyltransferase (pgs-1, Q9BL79); Phosphatidate cytidylyltransferase (cdgs-1, P53439); Putative 1-acyl-sn-glycerol-3-phosphate acyltransferase acl-1 (acl-1, Q93841); Probable glycerol-3-phosphate acyltransferase, mitochondrial (acl-6, Q22949)

## Metabolites
CDP-DG(18:0/20:0); CDP-DG(20:3(8Z,11Z,14Z)/20:3(8Z,11Z,14Z)); CL(18:0/20:0/20:3(8Z,11Z,14Z)/20:3(8Z,11Z,14Z)); Coenzyme A; Cytidine monophosphate; Cytidine triphosphate; Dihydroxyacetone phosphate; Eicosanoyl-CoA; Glycerol 3-phosphate; Hydrogen Ion; LPA(18:0/0:0); NAD; NADH; PA(18:0/20:0); PG(18:0/20:0); PGP(18:0/20:0); Phosphate; Pyrophosphate; Stearoyl-CoA; Water